One subsystem of AGORA2 Staphylococcus aureus subsp aureus RN4220, a genome-scale metabolic model of Staphylococcus aureus subsp aureus RN4220, version 2.01: 20 reactions and 19 genes.

1. Deoxyribokinase, EC 2.7.1.15
   ATP + 2-deoxy-D-ribose -> 2-deoxy-D-ribose 5-phosphate(2-) + ADP + H+  (cytosol)
   Genes: GG5_RS0103685
   Rhea 30874; KEGG R02750; MetaNetX MNXR97781

2. 2-Deoxy-D-ribose-5-phosphate acetaldehyde-lyase, EC 4.1.2.4
   2-deoxy-D-ribose 5-phosphate(2-) <-> Acetaldehyde + Glyceraldehyde 3-phosphate  (cytosol)
   Genes: GG5_RS0111650 or GG5_RS0107925
   MetaNetX MNXR50871

3. Transaldolase, EC 2.2.1.2
   Glyceraldehyde 3-phosphate + Sedoheptulose 7-phosphate <-> D-Erythrose 4-phosphate + D-Fructose 6-phosphate  (cytosol)
   Genes: 561307.5.1328_41.peg
   KEGG R01827; MetaNetX MNXR104715

4. Sedoheptulose 1,7-bisphosphate D-glyceraldehyde-3-phosphate-lyase, EC 4.1.2.13
   Sedoheptulose 1,7-bisphosphate <-> Dihydroxyacetone phosphate + D-Erythrose 4-phosphate  (cytosol)
   Genes: GG5_RS0111720 or GG5_RS0104645
   MetaNetX MNXR2186

5. Transketolase, EC 2.2.1.1
   D-Erythrose 4-phosphate + D-xylulose 5-phosphate(2-) <-> D-Fructose 6-phosphate + Glyceraldehyde 3-phosphate  (cytosol)
   Genes: 561307.5.942_42.peg
   KEGG R01830; MetaNetX MNXR104869

6. Transketolase, EC 2.2.1.1
   alpha-D-Ribose 5-phosphate + D-xylulose 5-phosphate(2-) <-> Glyceraldehyde 3-phosphate + Sedoheptulose 7-phosphate  (cytosol)
   Genes: 561307.5.942_42.peg
   MetaNetX MNXR104868

7. ATPSedoheptulose 7-phosphate 1-phosphotransferase, EC 2.7.1.11
   ATP + Sedoheptulose 7-phosphate -> ADP + H+ + Sedoheptulose 1,7-bisphosphate  (cytosol)
   Genes: GG5_RS0100720
   MetaNetX MNXR4174

8. 2-Deoxy-D-Ribose 1-Phosphate 1, 5-Phosphomutase Ec:5.4.2.7
   2-Deoxy-D-ribose 1-phosphate <-> 2-deoxy-D-ribose 5-phosphate(2-)  (cytosol)
   Genes: GG5_RS0106935
   MetaNetX MNXR4396

9. glucose 6-phosphate dehydrogenase
   D-Glucose 6-phosphate + NADP+ -> 6-phospho-D-glucono-1,5-lactone + H+ + NADPH  (cytosol)
   Genes: GG5_RS0106510

10. 6-Phosphogluconolactonase, EC 3.1.1.31
   6-phospho-D-glucono-1,5-lactone + H2O -> 6-Phospho-D-gluconate + H+  (cytosol)
   Genes: 561307.5.137_32.peg
   Rhea 12559; KEGG R02035; MetaNetX MNXR102539

11. Phosphogluconate Dehydrogenase, EC 1.1.1.351, 1.1.1.44
   6-Phospho-D-gluconate + NADP+ -> CO2 + NADPH + D-ribulose 5-phosphate(2-)  (cytosol)
   Genes: 561307.5.1181_18.peg
   Rhea 10119; KEGG R01528; MetaNetX MNXR100389

12. Ribulose 5-Phosphate 3-Epimerase, EC 5.1.3.1
   D-ribulose 5-phosphate(2-) <-> D-xylulose 5-phosphate(2-)  (cytosol)
   Genes: GG5_RS0101195
   KEGG R01529; MetaNetX MNXR104083

13. Ribose-5-Phosphate Isomerase, EC 5.3.1.6
   alpha-D-Ribose 5-phosphate <-> D-ribulose 5-phosphate(2-)  (cytosol)
   Genes: GG5_RS0106605
   MetaNetX MNXR104084

14. gluconokinase, EC 2.7.1.12
   ATP + D-gluconate -> 6-Phospho-D-gluconate + ADP + H+  (cytosol)
   Genes: GG5_RS0101905
   Rhea 19436; KEGG R01737; MetaNetX MNXR100390

15. Phosphopentomutase, EC 5.4.2.-, 5.4.2.2, 5.4.2.7
   alpha-D-Ribose 1-phosphate <-> alpha-D-Ribose 5-phosphate  (cytosol)
   Genes: GG5_RS0106935
   MetaNetX MNXR103115

16. Phosphoribosylpyrophosphate Synthetase, EC 2.7.6.1
   ATP + alpha-D-Ribose 5-phosphate <-> AMP + H+ + 5-Phospho-alpha-D-ribose 1-diphosphate  (cytosol)
   Genes: GG5_RS0111385
   MetaNetX MNXR103215

17. Ribokinase, EC 2.7.1.15
   ATP + D-ribose -> ADP + H+ + alpha-D-Ribose 5-phosphate  (cytosol)
   Genes: GG5_RS0103685
   MetaNetX MNXR103431

18. D-Ribulokinase, EC 2.7.1.47
   ATP + D-ribulose -> ADP + H+ + D-ribulose 5-phosphate(2-)  (cytosol)
   Genes: GG5_RS0112255

19. L-ribulokinase (L-ribulose), EC 2.7.1.16
   ATP + L-Ribulose -> ADP + H+ + L-Ribulose 5-phosphate  (cytosol)
   Genes: GG5_RS0112255
   MetaNetX MNXR5448

20. Xylitol Dehydrogenase (D-Xyulose-Forming), EC 1.1.1.9
   NAD+ + xylitol <-> H+ + NADH + D-xylulose  (cytosol)
   Genes: GG5_RS0103595 or GG5_RS0103615
   MetaNetX MNXR84426

Subsystem: Pentose phosphate pathway